Pathway: Nitrogen cycle - Idiomarina loihiensis GSL 199
KEGG pathway ili01310
Organism: Idiomarina loihiensis GSL 199 (Prokaryotes > Bacteria > other Gammaproteobacteria > Idiomarina)
Projected from a reference pathway through KEGG orthologs, so not all of it need apply to this organism.
Class: Pathway map

Reactions:
Nitrite => Nitric oxide. Nitric oxide + H2O + Ferricytochrome c <=> Nitrite + Ferrocytochrome c + H+ (R00783, EC 1.7.2.1). Catalysed by nitrite reductase (NO-forming): K734_03820.
Nitrite => Nitric oxide. Nitric oxide + H2O + Oxidized azurin <=> Nitrite + Reduced azurin + H+ (R00785, EC 1.7.2.1). Catalysed by nitrite reductase (NO-forming): K734_03820.
Nitric oxide => Nitrous oxide. 2 Nitric oxide + 2 Ferrocytochrome c + 2 H+ <=> Nitrous oxide + 2 Ferricytochrome c + H2O (R00294, EC 1.7.2.5). Catalysed by nitric oxide reductase subunit B: K734_00930.
